Extracellular exchange in an organism or community that the file does not name
Subsystem of CLaspsy62_BM7 (cristalzucsd/Liberibacter), a genome-scale metabolic model of an organism or community that the file does not name. It holds 88 reactions.

Boundary reactions, unknownCompartment1, leaves the system: Citrate; CO2; Choline sulfate; 2-Dehydro-3-deoxy-D-gluconate; 2-Dehydro-D-gluconate; 3,4-Dihydroxybenzoate; 3,4-Dihydroxy-trans-cinnamate; 3-Oxoadipate; 4-Aminobutanoate; 4-Hydroxybenzoate; Trans 4 Hydroxycinnamate; Acetate; Cis-Aconitate; Benzoate; Catechol; Choline; Coniferol; L-Carnitine; Decanoate (n-C10:0); Dodecanoate (n-C12:0); Ethanesulfonate; Ferulate; D-Fructose; Fumarate; Gallic acid; D-Gluconate; D-Glyceraldehyde; Glycerol; Glycolate; Bicarbonate; Hexadecanoate (n-C16:0); Hexanoate (n-C6:0); Isocitrate; Isethionic acid; D-Lactate; L-Lactate; M-Xylene; L-Malate; Methanesulfonate; Nicotinate; Nickel; Nitrite; Octanoate (n-C8:0); P-methyltoluene; Phenylacetic acid; Pentanesulfonate; Putrescine; Quinate; D-Ribose; Spermidine; Succinate; Taurine; Toluene; Thiosulfate; Tetradecanoate (n-C14:0); Vanillin; Vanillate.

Boundary reactions, unknownCompartment1, both ways: 2-Oxoglutarate; L-Alanine; L-Arginine; L-Aspartate; Co2+; L-Cysteine; Fe2+; D-Glucose; L-Glutamate; Glycine; Glycine betaine; Hydrogen; H2O; H+; L-Histidine; L-Isoleucine; L-Leucine; L-Lysine; L-Methionine; Sodium; Ammonium; O2; Ornithine; L-Phenylalanine; Phosphate; L-Proline; L-Serine; Sulfate; L-Threonine; L-Tyrosine; L-Valine.